A KEGG organism pathway
Organism: Corynebacterium glutamicum R (Prokaryotes > Bacteria > Actinomycetota > Corynebacterium)
Genes are placed on KEGG's reference pathway by orthology. The organism may not use every step.

## Reactions
  Dolichyl phosphate D-mannose + [Protein]-L-serine <=> Dolichyl phosphate + G13027 (R07620, EC 2.4.1.109). Catalysed by dolichyl-phosphate-mannose-protein mannosyltransferase: cgR_1003.

Name of this pathway: Other types of O-glycan biosynthesis - Corynebacterium glutamicum R
KEGG pathway cgt00514
Class: Metabolism > Glycan biosynthesis and metabolism
